Pathway: Metabolic pathways - Nostoc sphaeroides (part 4 of 7)
KEGG pathway nsh01100
Organism: Nostoc sphaeroides (Prokaryotes > Bacteria > Cyanobacteriota > Nostoc)
Projected from a reference pathway through KEGG orthologs, so not all of it need apply to this organism.

Pimeloyl-ACP biosynthesis, BioC-BioH pathway, malonyl-ACP => pimeloyl-ACP (module M00572, partly present):
4) 3-Hydroxyglutaryl-[acp] methyl ester <=> Enoylglutaryl-[acp] methyl ester. 3-Hydroxyglutaryl-[acp] methyl ester <=> Enoylglutaryl-[acp] methyl ester + H2O (R10117, EC 4.2.1.59). Catalysed by 3-hydroxyacyl-[acyl-carrier-protein] dehydratase: GXM_06360.
5) Enoylglutaryl-[acp] methyl ester <=> Glutaryl-[acp] methyl ester. Enoylglutaryl-[acp] methyl ester + NADPH + H+ <=> Glutaryl-[acp] methyl ester + NADP+ (R10118, EC 1.3.1.10). Catalysed by enoyl-[acyl-carrier protein] reductase I: GXM_05471.
6) Glutaryl-[acp] methyl ester <=> 3-Ketopimeloyl-[acp] methyl ester. Glutaryl-[acp] methyl ester + Malonyl-[acyl-carrier protein] <=> 3-Ketopimeloyl-[acp] methyl ester + CO2 + Acyl-carrier protein (R10119, EC 2.3.1.179). Catalysed by 3-oxoacyl-[acyl-carrier-protein] synthase II: GXM_04450, GXM_04622.
7) 3-Ketopimeloyl-[acp] methyl ester <=> 3-Hydroxypimeloyl-[acp] methyl ester. 3-Ketopimeloyl-[acp] methyl ester + NADPH + H+ <=> 3-Hydroxypimeloyl-[acp] methyl ester + NADP+ (R10120, EC 1.1.1.100). Catalysed by 3-oxoacyl-[acyl-carrier protein] reductase: GXM_02248, GXM_03340.
8) 3-Hydroxypimeloyl-[acp] methyl ester <=> Enoylpimeloyl-[acp] methyl ester. 3-Hydroxypimeloyl-[acp] methyl ester <=> Enoylpimeloyl-[acp] methyl ester + H2O (R10121, EC 4.2.1.59). Catalysed by 3-hydroxyacyl-[acyl-carrier-protein] dehydratase: GXM_06360.
9) Enoylpimeloyl-[acp] methyl ester <=> Pimeloyl-[acyl-carrier protein] methyl ester. Enoylpimeloyl-[acp] methyl ester + NADPH + H+ <=> Pimeloyl-[acyl-carrier protein] methyl ester + NADP+ (R10122, EC 1.3.1.10). Catalysed by enoyl-[acyl-carrier protein] reductase I: GXM_05471.
10) Pimeloyl-[acyl-carrier protein] methyl ester <=> Pimeloyl-[acyl-carrier protein]. Reaction R09725. No gene is listed for this step.

Shikimate pathway, phosphoenolpyruvate + erythrose-4P => chorismate (module M00022, partly present):
1) Phosphoenolpyruvate + D-Erythrose 4-phosphate <=> 2-Dehydro-3-deoxy-D-arabino-heptonate 7-phosphate. Phosphoenolpyruvate + D-Erythrose 4-phosphate + H2O <=> 2-Dehydro-3-deoxy-D-arabino-heptonate 7-phosphate + Orthophosphate (R01826, EC 2.5.1.54). Catalysed by 3-deoxy-7-phosphoheptulonate synthase: GXM_00259; 3-deoxy-7-phosphoheptulonate synthase: GXM_02327, GXM_02583, GXM_06264.
2) 2-Dehydro-3-deoxy-D-arabino-heptonate 7-phosphate <=> 3-Dehydroquinate. 2-Dehydro-3-deoxy-D-arabino-heptonate 7-phosphate <=> 3-Dehydroquinate + Orthophosphate (R03083, EC 4.2.3.4). Catalysed by 3-dehydroquinate synthase: GXM_02319, GXM_03334.
3) 3-Dehydroquinate <=> 3-Dehydroshikimate. 3-Dehydroquinate <=> 3-Dehydroshikimate + H2O (R03084, EC 4.2.1.10). Catalysed by 3-dehydroquinate dehydratase II: GXM_03240.
4) 3-Dehydroshikimate <=> Shikimate. Reaction R02413. No gene is listed for this step.
5) Shikimate <=> Shikimate 3-phosphate. ATP + Shikimate <=> ADP + Shikimate 3-phosphate (R02412, EC 2.7.1.71). Catalysed by shikimate kinase: GXM_01514.
6) Shikimate 3-phosphate <=> 5-O-(1-Carboxyvinyl)-3-phosphoshikimate. Phosphoenolpyruvate + Shikimate 3-phosphate <=> Orthophosphate + 5-O-(1-Carboxyvinyl)-3-phosphoshikimate (R03460, EC 2.5.1.19). Catalysed by 3-phosphoshikimate 1-carboxyvinyltransferase: GXM_02369.
7) 5-O-(1-Carboxyvinyl)-3-phosphoshikimate <=> Chorismate. 5-O-(1-Carboxyvinyl)-3-phosphoshikimate <=> Chorismate + Orthophosphate (R01714, EC 4.2.3.5). Catalysed by chorismate synthase: GXM_03903.

De novo pyrimidine biosynthesis, glutamine (+ PRPP) => UMP (module M00051, partly present):
1) L-Glutamine <=> Carbamoyl phosphate. Reaction R00575 (GXM_03856, GXM_01628), as in step 2 of module M00978.
2) Carbamoyl phosphate <=> N-Carbamoyl-L-aspartate. Carbamoyl phosphate + L-Aspartate <=> Orthophosphate + N-Carbamoyl-L-aspartate (R01397, EC 2.1.3.2). Catalysed by aspartate carbamoyltransferase catalytic subunit: GXM_00188.
3) N-Carbamoyl-L-aspartate <=> (S)-Dihydroorotate. (S)-Dihydroorotate + H2O <=> N-Carbamoyl-L-aspartate (R01993, EC 3.5.2.3). Catalysed by dihydroorotase: GXM_02436, GXM_03634.
4) (S)-Dihydroorotate <=> Orotate. (S)-Dihydroorotate + Quinone <=> Orotate + Hydroquinone (R01868, EC 1.3.5.2). Catalysed by dihydroorotate dehydrogenase: GXM_03410.
5) Orotate + 5-Phospho-alpha-D-ribose 1-diphosphate <=> Orotidine 5'-phosphate. Orotidine 5'-phosphate + Diphosphate <=> Orotate + 5-Phospho-alpha-D-ribose 1-diphosphate (R01870, EC 2.4.2.10). Catalysed by orotate phosphoribosyltransferase: GXM_02906; uridine monophosphate synthetase: GXM_03713.
6) Orotidine 5'-phosphate <=> UMP. Orotidine 5'-phosphate <=> UMP + CO2 (R00965, EC 4.1.1.23). Catalysed by orotidine-5'-phosphate decarboxylase: GXM_03045; uridine monophosphate synthetase: GXM_03713.

Adenine ribonucleotide degradation, AMP => Urate (module M00958, partly present):
1) AMP <=> IMP. Reaction R00181. No gene is listed for this step.
2) IMP <=> Inosine. IMP + H2O <=> Inosine + Orthophosphate (R01126, EC 3.1.3.5, 3.1.3.-). Catalysed by 5'/3'-nucleotidase: GXM_03385, GXM_05262; GMP/IMP 5'-nucleotidase: GXM_08990.
3) From the substrate of step 1: AMP <=> Adenosine. AMP + H2O <=> Adenosine + Orthophosphate (R00183, EC 3.1.3.5). Catalysed by 5'/3'-nucleotidase: GXM_03385, GXM_05262.
4) Adenosine <=> Inosine. Adenosine + H2O <=> Inosine + Ammonia (R01560, EC 3.5.4.4). Catalysed by adenosine deaminase: GXM_06499, GXM_06856; purine-nucleoside/S-methyl-5'-thioadenosine phosphorylase / adenosine deaminase: GXM_04591.
5) Inosine <=> Hypoxanthine. Inosine + Orthophosphate <=> Hypoxanthine + alpha-D-Ribose 1-phosphate (R01863, EC 2.4.2.1). Catalysed by purine-nucleoside/S-methyl-5'-thioadenosine phosphorylase / adenosine deaminase: GXM_04591.
6) Hypoxanthine <=> Xanthine. Hypoxanthine + NAD+ + H2O <=> Xanthine + NADH + H+ (R01768, EC 1.17.1.4). Catalysed by xanthine dehydrogenase YagR molybdenum-binding subunit: GXM_08977; xanthine dehydrogenase YagS FAD-binding subunit: GXM_08976.
7) Xanthine <=> Urate. Xanthine + NAD+ + H2O <=> Urate + NADH + H+ (R02103, EC 1.17.1.4). Catalysed by xanthine dehydrogenase YagR molybdenum-binding subunit: GXM_08977; xanthine dehydrogenase YagS FAD-binding subunit: GXM_08976.

Thiamine biosynthesis, prokaryotes, AIR (+ DXP/tyrosine) => TMP/TPP (module M00127, partly present):
1) Sulfur-carrier protein <=> Adenylyl-[sulfur-carrier protein]. Reaction R07459. No gene is listed for this step.
2) Adenylyl-[sulfur-carrier protein] <=> Thiocarboxy-[sulfur-carrier protein]. Reaction R07461. No gene is listed for this step.
3) New starting compound: L-Tyrosine <=> Iminoglycine. Reaction R10246. No gene is listed for this step.
4) 1-Deoxy-D-xylulose 5-phosphate + Iminoglycine + Thiocarboxy-[sulfur-carrier protein] <=> 2-[(2R,5Z)-2-Carboxy-4-methylthiazol-5(2H)-ylidene]ethyl phosphate. 1-Deoxy-D-xylulose 5-phosphate + Iminoglycine + Thiocarboxy-[sulfur-carrier protein] <=> 2-[(2R,5Z)-2-Carboxy-4-methylthiazol-5(2H)-ylidene]ethyl phosphate + Sulfur-carrier protein + 2 H2O (R10247, EC 2.8.1.10). Catalysed by thiazole synthase: GXM_05747.
5) 2-[(2R,5Z)-2-Carboxy-4-methylthiazol-5(2H)-ylidene]ethyl phosphate <=> 2-(2-Carboxy-4-methylthiazol-5-yl)ethyl phosphate. Reaction R09977. No gene is listed for this step.
6) New starting compound: Aminoimidazole ribotide <=> 4-Amino-2-methyl-5-(phosphooxymethyl)pyrimidine. Aminoimidazole ribotide + S-Adenosyl-L-methionine <=> 4-Amino-2-methyl-5-(phosphooxymethyl)pyrimidine + 5'-Deoxyadenosine + L-Methionine + Formate + CO (R03472, EC 4.1.99.17). Catalysed by phosphomethylpyrimidine synthase: GXM_06955.
7) 4-Amino-2-methyl-5-(phosphooxymethyl)pyrimidine <=> 4-Amino-5-hydroxymethyl-2-methylpyrimidine diphosphate. ATP + 4-Amino-2-methyl-5-(phosphooxymethyl)pyrimidine <=> ADP + 4-Amino-5-hydroxymethyl-2-methylpyrimidine diphosphate (R04509, EC 2.7.4.7). Catalysed by hydroxymethylpyrimidine/phosphomethylpyrimidine kinase: GXM_02251.
8) 4-Amino-5-hydroxymethyl-2-methylpyrimidine diphosphate + 2-(2-Carboxy-4-methylthiazol-5-yl)ethyl phosphate <=> Thiamin monophosphate. 4-Amino-5-hydroxymethyl-2-methylpyrimidine diphosphate + 2-(2-Carboxy-4-methylthiazol-5-yl)ethyl phosphate <=> Thiamin monophosphate + Diphosphate + CO2 (R10712, EC 2.5.1.3). Catalysed by thiamine-phosphate pyrophosphorylase: GXM_03192.
9) Thiamin monophosphate <=> Thiamin diphosphate. ATP + Thiamin monophosphate <=> ADP + Thiamin diphosphate (R00617, EC 2.7.4.16). Catalysed by thiamine-monophosphate kinase: GXM_00761.

Trehalose biosynthesis, D-glucose-1P => trehalose (module M00565, partly present):
1) D-Glucose 1-phosphate <=> ADP-glucose. Reaction R00948 (GXM_00144), as in step 3 of module M00854.
2) ADP-glucose <=> Amylose. Reaction R02421 (GXM_02946), as in step 4 of module M00854.
3) Amylose <=> Starch. Reaction R02110 (GXM_00262, GXM_02498, GXM_04390, GXM_05614), as in step 5 of module M00854.
4) Starch <=> Maltodextrin. Reaction R11261. No gene is listed for this step.
5) Maltodextrin <=> 1-alpha-D-[(1->4)-alpha-D-Glucosyl](n-1)-alpha-D-glucopyranoside (R01824, EC 5.4.99.15). Catalysed by (1->4)-alpha-D-glucan 1-alpha-D-glucosylmutase: GXM_06973.
6) 1-alpha-D-[(1->4)-alpha-D-Glucosyl](n-1)-alpha-D-glucopyranoside <=> alpha,alpha-Trehalose. 1-alpha-D-[(1->4)-alpha-D-Glucosyl](n-1)-alpha-D-glucopyranoside + H2O <=> alpha,alpha-Trehalose + Maltodextrin (R11256, EC 3.2.1.141). Catalysed by maltooligosyltrehalose trehalohydrolase: GXM_06972.

Pyrimidine deoxyribonucleotide biosynthesis, UDP => dTTP (module M00938, partly present):
1) UDP <=> dUDP. Reaction R02018. No gene is listed for this step.
2) dUDP <=> dUTP. ATP + dUDP <=> ADP + dUTP (R02331, EC 2.7.4.6). Catalysed by nucleoside-diphosphate kinase: GXM_01529.
3) dUTP <=> dUMP. dUTP + H2O <=> dUMP + Diphosphate (R02100, EC 3.6.1.23). Catalysed by dUTP diphosphatase: GXM_03943.
4) dUMP <=> dTMP. 5,10-Methylenetetrahydrofolate + dUMP + NADPH + H+ <=> Tetrahydrofolate + dTMP + NADP+ (R06613, EC 2.1.1.148). Catalysed by thymidylate synthase (FAD): GXM_03940.
5) dTMP <=> dTDP. ATP + dTMP <=> ADP + dTDP (R02094, EC 2.7.4.9). Catalysed by dTMP kinase: GXM_00069.
6) dTDP <=> dTTP. ATP + dTDP <=> ADP + dTTP (R02093, EC 2.7.4.6). Catalysed by nucleoside-diphosphate kinase: GXM_01529.

Deoxyribonucleotide biosynthesis, ADP/GDP/CDP/UDP => dATP/dGTP/dCTP/dUTP (module M00053, partly present):
1) ADP <=> dADP. Reaction R02017. No gene is listed for this step.
2) dADP <=> dATP. ATP + dADP <=> ADP + dATP (R01137, EC 2.7.4.6). Catalysed by nucleoside-diphosphate kinase: GXM_01529.
3) New starting compound: GDP <=> dGDP. Reaction R02019. No gene is listed for this step.
4) dGDP <=> dGTP. ATP + dGDP <=> ADP + dGTP (R01857, EC 2.7.4.6). Catalysed by nucleoside-diphosphate kinase: GXM_01529.
5) New starting compound: CDP <=> dCDP. Reaction R02024. No gene is listed for this step.
6) dCDP <=> dCTP. ATP + dCDP <=> ADP + dCTP (R02326, EC 2.7.4.6). Catalysed by nucleoside-diphosphate kinase: GXM_01529.
7) New starting compound: UDP <=> dUDP. Reaction R02018. No gene is listed for this step.
8) dUDP <=> dUTP. Reaction R02331 (GXM_01529), as in step 2 of module M00938.

Pantothenate biosynthesis, valine/L-aspartate => pantothenate (module M00119, partly present):
1) L-Valine <=> 3-Methyl-2-oxobutanoic acid. Reaction R01214. No gene is listed for this step.
2) 3-Methyl-2-oxobutanoic acid <=> 2-Dehydropantoate. 5,10-Methylenetetrahydrofolate + 3-Methyl-2-oxobutanoic acid + H2O <=> Tetrahydrofolate + 2-Dehydropantoate (R01226, EC 2.1.2.11). Catalysed by 3-methyl-2-oxobutanoate hydroxymethyltransferase: GXM_06759.
3) 2-Dehydropantoate <=> (R)-Pantoate. (R)-Pantoate + NADP+ <=> 2-Dehydropantoate + NADPH + H+ (R02472, EC 1.1.1.169). Catalysed by 2-dehydropantoate 2-reductase: GXM_00104, GXM_02042.
4) New starting compound: L-Aspartate <=> beta-Alanine. L-Aspartate <=> beta-Alanine + CO2 (R00489, EC 4.1.1.11). Catalysed by aspartate 1-decarboxylase: GXM_02729.
5) (R)-Pantoate + beta-Alanine <=> Pantothenate. ATP + (R)-Pantoate + beta-Alanine <=> AMP + Diphosphate + Pantothenate (R02473, EC 6.3.2.1). Catalysed by pantoate ligase / CMP/dCMP kinase: GXM_05973.

Phenylalanine biosynthesis, chorismate => phenylpyruvate => phenylalanine (module M00024, partly present):
1) Chorismate <=> Prephenate (R01715, EC 5.4.99.5). Catalysed by chorismate mutase: GXM_04965; chorismate mutase / prephenate dehydrogenase: GXM_02317.
2) Prephenate <=> Phenylpyruvate. Prephenate <=> Phenylpyruvate + H2O + CO2 (R01373, EC 4.2.1.51). Catalysed by prephenate dehydratase: GXM_03071.
3) Phenylpyruvate <=> L-Phenylalanine. L-Phenylalanine + 2-Oxoglutarate <=> Phenylpyruvate + L-Glutamate (R00694, EC 2.6.1.1, 2.6.1.9). Catalysed by aspartate aminotransferase: GXM_01824; histidinol-phosphate aminotransferase: GXM_02509, GXM_03472.

Tyrosine biosynthesis, chorismate => HPP => tyrosine (module M00025, partly present):
1) Chorismate <=> Prephenate. Reaction R01715 (GXM_04965, GXM_02317), as in step 1 of module M00024.
2) Prephenate <=> 3-(4-Hydroxyphenyl)pyruvate. Prephenate + NAD+ <=> 3-(4-Hydroxyphenyl)pyruvate + CO2 + NADH + H+ (R01728, EC 1.3.1.12). Catalysed by chorismate mutase / prephenate dehydrogenase: GXM_02317.
3) 3-(4-Hydroxyphenyl)pyruvate <=> L-Tyrosine. L-Tyrosine + 2-Oxoglutarate <=> 3-(4-Hydroxyphenyl)pyruvate + L-Glutamate (R00734, EC 2.6.1.1, 2.6.1.9). Catalysed by aspartate aminotransferase: GXM_01824; histidinol-phosphate aminotransferase: GXM_02509, GXM_03472.

GABA (gamma-Aminobutyrate) shunt (module M00027, partly present):
1) L-Glutamate <=> 4-Aminobutanoate. Reaction R00261. No gene is listed for this step.
2) 4-Aminobutanoate <=> Succinate semialdehyde. 4-Aminobutanoate + 2-Oxoglutarate <=> Succinate semialdehyde + L-Glutamate (R01648, EC 2.6.1.19). Catalysed by 4-aminobutyrate aminotransferase: GXM_06663.
3) Succinate semialdehyde <=> Succinate. Succinate semialdehyde + NAD+ + H2O <=> Succinate + NADH + H+ (R00713, EC 1.2.1.16). Catalysed by succinate-semialdehyde dehydrogenase / glutarate-semialdehyde dehydrogenase: GXM_01840. Alternatively: Succinate semialdehyde + NADP+ + H2O <=> Succinate + NADPH + H+ (R00714, EC 1.2.1.16, 1.2.1.79). Catalysed by succinate-semialdehyde dehydrogenase / glutarate-semialdehyde dehydrogenase: GXM_01840.

Methionine degradation (module M00035, partly present):
1) L-Methionine <=> S-Adenosyl-L-methionine. Orthophosphate + Diphosphate + S-Adenosyl-L-methionine <=> ATP + L-Methionine + H2O (R00177, EC 2.5.1.6). Catalysed by S-adenosylmethionine synthetase: GXM_04838.
2) S-Adenosyl-L-methionine <=> S-Adenosyl-L-homocysteine. S-Adenosyl-L-methionine + DNA cytosine <=> S-Adenosyl-L-homocysteine + 5-Methylcytosine in DNA (R04858, EC 2.1.1.37). Catalysed by DNA (cytosine-5)-methyltransferase 1: GXM_01414, GXM_02174, GXM_04515, GXM_04678, GXM_05276, GXM_05824, GXM_06356, GXM_07062, GXM_07244, GXM_08696, GXM_08856, GXM_09163, GXM_09942, GXM_10398.
3) S-Adenosyl-L-homocysteine <=> L-Homocysteine. S-Adenosyl-L-homocysteine + H2O <=> Adenosine + L-Homocysteine (R00192, EC 3.13.2.1). Catalysed by adenosylhomocysteinase: GXM_06246.
4) L-Serine + L-Homocysteine <=> L-Cystathionine. Reaction R01290. No gene is listed for this step.

C1-unit interconversion, prokaryotes (module M00140, partly present):
1) Tetrahydrofolate <=> 5,10-Methylenetetrahydrofolate. Reaction R00945 (GXM_05527), as in step 6 of module M00532.
2) 5,10-Methylenetetrahydrofolate <=> 5,10-Methenyltetrahydrofolate. 5,10-Methylenetetrahydrofolate + NADP+ <=> 5,10-Methenyltetrahydrofolate + NADPH (R01220, EC 1.5.1.5). Catalysed by methylenetetrahydrofolate dehydrogenase (NADP+) / methenyltetrahydrofolate cyclohydrolase: GXM_02089, GXM_07314.
3) 5,10-Methenyltetrahydrofolate <=> 10-Formyltetrahydrofolate. 5,10-Methenyltetrahydrofolate + H2O <=> 10-Formyltetrahydrofolate + H+ (R01655, EC 3.5.4.9). Catalysed by methylenetetrahydrofolate dehydrogenase (NADP+) / methenyltetrahydrofolate cyclohydrolase: GXM_02089, GXM_07314.
4) 10-Formyltetrahydrofolate <=> Tetrahydrofolate. Reaction R00943. No gene is listed for this step.

Isoleucine biosynthesis, pyruvate => 2-oxobutanoate (module M00535, partly present):
1) Pyruvate <=> (R)-2-Methylmalate. Reaction R07399. No gene is listed for this step.
2) (R)-2-Methylmalate <=> 2-Methylmaleate. (R)-2-Methylmalate <=> 2-Methylmaleate + H2O (R03896, EC 4.2.1.35). Catalysed by 3-isopropylmalate/(R)-2-methylmalate dehydratase large subunit: GXM_01449; 3-isopropylmalate/(R)-2-methylmalate dehydratase small subunit: GXM_01448.
3) 2-Methylmaleate <=> D-erythro-3-Methylmalate. 2-Methylmaleate + H2O <=> D-erythro-3-Methylmalate (R03898, EC 4.2.1.35). Catalysed by 3-isopropylmalate/(R)-2-methylmalate dehydratase large subunit: GXM_01449; 3-isopropylmalate/(R)-2-methylmalate dehydratase small subunit: GXM_01448.
4) D-erythro-3-Methylmalate <=> 2-Oxobutanoate. 2-Oxobutanoate + CO2 + NADH + H+ <=> D-erythro-3-Methylmalate + NAD+ (R00994, EC 1.1.1.85). Catalysed by 3-isopropylmalate dehydrogenase: GXM_04900.

Guanine ribonucleotide degradation, GMP => Urate (module M00959, partly present):
1) GMP <=> Guanosine. GMP + H2O <=> Guanosine + Orthophosphate (R01227, EC 3.1.3.5, 3.1.3.-). Catalysed by 5'/3'-nucleotidase: GXM_03385, GXM_05262; GMP/IMP 5'-nucleotidase: GXM_08990.
2) Guanosine <=> Guanine. Guanosine + Orthophosphate <=> Guanine + alpha-D-Ribose 1-phosphate (R02147, EC 2.4.2.1). Catalysed by purine-nucleoside/S-methyl-5'-thioadenosine phosphorylase / adenosine deaminase: GXM_04591.
3) Guanine <=> Xanthine. Reaction R01676. No gene is listed for this step.
4) Xanthine <=> Urate. Reaction R02103 (GXM_08977, GXM_08976), as in step 7 of module M00958.

Thiamine salvage pathway, HMP/HET => TMP (module M00899, partly present):
1) 5-(2-Hydroxyethyl)-4-methylthiazole <=> 4-Methyl-5-(2-phosphooxyethyl)thiazole. Reaction R04448. No gene is listed for this step.
2) New starting compound: 4-Amino-5-hydroxymethyl-2-methylpyrimidine <=> 4-Amino-2-methyl-5-(phosphooxymethyl)pyrimidine. ATP + 4-Amino-5-hydroxymethyl-2-methylpyrimidine <=> ADP + 4-Amino-2-methyl-5-(phosphooxymethyl)pyrimidine (R03471, EC 2.7.1.49). Catalysed by hydroxymethylpyrimidine/phosphomethylpyrimidine kinase: GXM_02251.
3) 4-Amino-2-methyl-5-(phosphooxymethyl)pyrimidine <=> 4-Amino-5-hydroxymethyl-2-methylpyrimidine diphosphate. Reaction R04509 (GXM_02251), as in step 7 of module M00127.
4) 4-Amino-5-hydroxymethyl-2-methylpyrimidine diphosphate + 4-Methyl-5-(2-phosphooxyethyl)thiazole <=> Thiamin monophosphate. 4-Amino-5-hydroxymethyl-2-methylpyrimidine diphosphate + 4-Methyl-5-(2-phosphooxyethyl)thiazole <=> Diphosphate + Thiamin monophosphate (R03223, EC 2.5.1.3). Catalysed by thiamine-phosphate pyrophosphorylase: GXM_03192.

Polyamine biosynthesis, arginine => agmatine => putrescine => spermidine (module M00133, partly present):
1) L-Arginine <=> Agmatine. L-Arginine <=> Agmatine + CO2 (R00566, EC 4.1.1.19). Catalysed by arginine decarboxylase: GXM_01528.
2) Agmatine <=> Putrescine. Agmatine + H2O <=> Putrescine + Urea (R01157, EC 3.5.3.11). Catalysed by agmatinase: GXM_02467.
3) New starting compound: S-Adenosyl-L-methionine <=> S-Adenosylmethioninamine. Reaction R00178. No gene is listed for this step.
4) S-Adenosylmethioninamine + Putrescine <=> Spermidine. Reaction R01920. No gene is listed for this step.

GABA biosynthesis, eukaryotes, putrescine => GABA (module M00135, partly present):
1) Putrescine <=> N-Acetylputrescine. Reaction R01156. No gene is listed for this step.
2) N-Acetylputrescine <=> N4-Acetylaminobutanal. N-Acetylputrescine + H2O + Oxygen <=> N4-Acetylaminobutanal + Ammonia + Hydrogen peroxide (R04025, EC 1.4.3.4). Catalysed by monoamine oxidase: GXM_00090, GXM_00470, GXM_08928.
3) N4-Acetylaminobutanal <=> 4-Acetamidobutanoate. N4-Acetylaminobutanal + NAD+ + H2O <=> 4-Acetamidobutanoate + NADH + H+ (R05050, EC 1.2.1.3). Catalysed by aldehyde dehydrogenase (NAD+): GXM_03414.
4) 4-Acetamidobutanoate <=> 4-Aminobutanoate. Reaction R01987. No gene is listed for this step.

Triacylglycerol biosynthesis (module M00089, partly present):
1) sn-Glycerol 3-phosphate <=> 1-Acyl-sn-glycerol 3-phosphate. Reaction R00851. No gene is listed for this step.
2) 1-Acyl-sn-glycerol 3-phosphate <=> Phosphatidate. Phosphatidate + CoA <=> 1-Acyl-sn-glycerol 3-phosphate + Acyl-CoA (R02241, EC 2.3.1.51). Catalysed by 1-acyl-sn-glycerol-3-phosphate acyltransferase: GXM_05650.
3) Phosphatidate <=> 1,2-Diacyl-sn-glycerol. Reaction R02239. No gene is listed for this step.
4) 1,2-Diacyl-sn-glycerol <=> Triacylglycerol. Triacylglycerol + CoA <=> 1,2-Diacyl-sn-glycerol + Acyl-CoA (R02251, EC 2.3.1.20). Catalysed by diacylglycerol/phytol O-acyltransferase: GXM_01548.

Glycogen degradation, glycogen => glucose-6P (module M00855, partly present):
1) Starch <=> D-Glucose 1-phosphate. Starch + Orthophosphate <=> Amylose + D-Glucose 1-phosphate (R02111, EC 2.4.1.1). Catalysed by glycogen phosphorylase: GXM_01102; 4-alpha-glucanotransferase: GXM_03836.
2) D-Glucose 1-phosphate <=> D-Glucose 6-phosphate (R08639, EC 5.4.2.2). Catalysed by phosphoglucomutase: GXM_08046.

UDP-Xyl/L-Ara biosynthesis, UDP-Glc => UDP-Xyl => UDP-L-Ala (module M00997, partly present):
1) UDP-glucose <=> UDP-glucuronate. UDP-glucose + H2O + 2 NAD+ <=> UDP-glucuronate + 2 NADH + 2 H+ (R00286, EC 1.1.1.22). Catalysed by UDPglucose 6-dehydrogenase: GXM_00154.
2) UDP-glucuronate <=> UDP-D-xylose. UDP-glucuronate <=> UDP-D-xylose + CO2 (R01384, EC 4.1.1.35). Catalysed by UDP-glucuronate decarboxylase: GXM_00155.
3) UDP-D-xylose <=> UDP-L-arabinose. Reaction R01473. No gene is listed for this step.

Further reactions:
3-Oxopropanoate <=> 3-Hydroxypropanoate. 3-Hydroxypropanoate + NADP+ <=> 3-Oxopropanoate + NADPH + H+ (R09289, EC 1.1.1.-). Catalysed by 3-hydroxy acid dehydrogenase / malonic semialdehyde reductase: GXM_04094.
trans,trans-Farnesyl diphosphate <=> Presqualene diphosphate. 2 trans,trans-Farnesyl diphosphate <=> Diphosphate + Presqualene diphosphate (R00702, EC 2.5.1.21). Catalysed by farnesyl-diphosphate farnesyltransferase: GXM_00272.
Presqualene diphosphate <=> Squalene. Presqualene diphosphate + NADPH + H+ <=> Diphosphate + Squalene + NADP+ (R02872, EC 2.5.1.21). Catalysed by farnesyl-diphosphate farnesyltransferase: GXM_00272.
Pyruvate <=> Phosphoenolpyruvate. ATP + Pyruvate + H2O <=> AMP + Phosphoenolpyruvate + Orthophosphate (R00199, EC 2.7.9.2). Catalysed by pyruvate, water dikinase: GXM_00535, GXM_01226, GXM_04383, GXM_08173, GXM_09283.
2-Oxoglutarate + Acetyl-CoA <=> (R)-2-Hydroxybutane-1,2,4-tricarboxylate. Acetyl-CoA + H2O + 2-Oxoglutarate <=> (R)-2-Hydroxybutane-1,2,4-tricarboxylate + CoA (R00271, EC 2.3.3.14). Catalysed by homocitrate synthase NifV: GXM_00779.
2-Oxoglutarate <=> L-Glutamate. L-Glutamate + NADP+ + H2O <=> 2-Oxoglutarate + Ammonia + NADPH + H+ (R00248, EC 1.4.1.3). Catalysed by glutamate dehydrogenase (NAD(P)+): GXM_04448.
5'-Methylthioadenosine <=> S-Methyl-5-thio-D-ribose 1-phosphate. 5'-Methylthioadenosine + Orthophosphate <=> Adenine + S-Methyl-5-thio-D-ribose 1-phosphate (R01402, EC 2.4.2.28). Catalysed by 5'-methylthioadenosine phosphorylase: GXM_06919; purine-nucleoside/S-methyl-5'-thioadenosine phosphorylase / adenosine deaminase: GXM_04591.
S-Methyl-5-thio-D-ribose 1-phosphate <=> S-Methyl-5-thio-D-ribulose 1-phosphate (R04420, EC 5.3.1.23). Catalysed by methylthioribose-1-phosphate isomerase: GXM_05417.
S-Methyl-5-thio-D-ribulose 1-phosphate <=> 2,3-Diketo-5-methylthiopentyl-1-phosphate. S-Methyl-5-thio-D-ribulose 1-phosphate <=> 2,3-Diketo-5-methylthiopentyl-1-phosphate + H2O (R07392, EC 4.2.1.109). Catalysed by methylthioribulose-1-phosphate dehydratase: GXM_09634.
2-Hydroxy-3-keto-5-methylthiopentenyl-1-phosphate <=> 1,2-Dihydroxy-5-(methylthio)pent-1-en-3-one. 2-Hydroxy-3-keto-5-methylthiopentenyl-1-phosphate + H2O <=> 1,2-Dihydroxy-5-(methylthio)pent-1-en-3-one + Orthophosphate (R07394, EC 3.1.3.87). Catalysed by 2-hydroxy-3-keto-5-methylthiopentenyl-1-phosphate phosphatase: GXM_09633.
trans-Anhydromevalonate 5-phosphate <=> Isopentenyl phosphate. trans-Anhydromevalonate 5-phosphate <=> Isopentenyl phosphate + CO2 (R12895, EC 4.1.1.126). Catalysed by flavin prenyltransferase: GXM_01506.
Isopentenyl phosphate <=> Isopentenyl diphosphate. ATP + Isopentenyl phosphate <=> ADP + Isopentenyl diphosphate (R10093, EC 2.7.4.26). Catalysed by isopentenyl phosphate kinase: GXM_10396.
Dolichyl phosphate D-mannose + [Protein]-L-serine <=> (Man)1 (Ser/Thr)1. Dolichyl phosphate D-mannose + [Protein]-L-serine <=> Dolichyl phosphate + G13027 (R07620, EC 2.4.1.109). Catalysed by dolichyl-phosphate-mannose-protein mannosyltransferase: GXM_04392.
5-Oxopentanoate <=> Glutarate. 5-Oxopentanoate + NAD+ + H2O <=> Glutarate + NADH + H+ (R02401, EC 1.2.1.20). Catalysed by succinate-semialdehyde dehydrogenase / glutarate-semialdehyde dehydrogenase: GXM_01840.
(S)-2-Hydroxyglutarate <=> 2-Oxoglutarate. (S)-2-Hydroxyglutarate + Quinone <=> 2-Oxoglutarate + Hydroquinone (R12217, EC 1.1.5.13). Catalysed by (S)-2-hydroxyglutarate dehydrogenase: GXM_05294.
L-2-Aminoadipate <=> 2-Oxoadipate. L-2-Aminoadipate + 2-Oxoglutarate <=> 2-Oxoadipate + L-Glutamate (R01939, EC 2.6.1.39). Catalysed by 2-aminoadipate transaminase: GXM_00641.
UDP-N-acetyl-alpha-D-glucosamine <=> UDP-3-O-(3-hydroxytetradecanoyl)-N-acetylglucosamine. (3R)-3-Hydroxytetradecanoyl-[acyl-carrier protein] + UDP-N-acetyl-alpha-D-glucosamine <=> Acyl-carrier protein + UDP-3-O-(3-hydroxytetradecanoyl)-N-acetylglucosamine (R04567, EC 2.3.1.129). Catalysed by UDP-N-acetylglucosamine acyltransferase: GXM_06358.
UDP-3-O-(3-hydroxytetradecanoyl)-N-acetylglucosamine <=> UDP-3-O-(3-hydroxytetradecanoyl)-D-glucosamine. UDP-3-O-(3-hydroxytetradecanoyl)-N-acetylglucosamine + H2O <=> UDP-3-O-(3-hydroxytetradecanoyl)-D-glucosamine + Acetate (R04587, EC 3.5.1.108). Catalysed by UDP-3-O-[3-hydroxymyristoyl] N-acetylglucosamine deacetylase: GXM_06361.
UDP-3-O-(3-hydroxytetradecanoyl)-D-glucosamine <=> UDP-2,3-bis(3-hydroxytetradecanoyl)glucosamine. UDP-3-O-(3-hydroxytetradecanoyl)-D-glucosamine + (3R)-3-Hydroxytetradecanoyl-[acyl-carrier protein] <=> UDP-2,3-bis(3-hydroxytetradecanoyl)glucosamine + Acyl-carrier protein (R04550, EC 2.3.1.191). Catalysed by UDP-3-O-[3-hydroxymyristoyl] glucosamine N-acyltransferase: GXM_04626.
UDP-2,3-bis(3-hydroxytetradecanoyl)glucosamine + Lipid X <=> Lipid A disaccharide. UDP-2,3-bis(3-hydroxytetradecanoyl)glucosamine + Lipid X <=> UDP + Lipid A disaccharide (R04606, EC 2.4.1.182). Catalysed by lipid-A-disaccharide synthase: GXM_06357.
alpha-D-Glucose 6-phosphate <=> beta-D-Glucose 6-phosphate (R02739, EC 5.3.1.9). Catalysed by glucose-6-phosphate isomerase: GXM_03124.
Uridine <=> alpha-D-Ribose 1-phosphate. Uridine + Orthophosphate <=> Uracil + alpha-D-Ribose 1-phosphate (R01876, EC 2.4.2.3). Catalysed by uridine phosphorylase: GXM_06517.
Chorismate <=> 4-Hydroxybenzoate. 4-Hydroxybenzoate + Pyruvate <=> Chorismate (R01302, EC 4.1.3.40). Catalysed by chorismate lyase: GXM_01376.
4-Hydroxybenzoate + all-trans-Polyprenyl diphosphate <=> 4-Hydroxy-3-polyprenylbenzoate. all-trans-Polyprenyl diphosphate + 4-Hydroxybenzoate <=> 4-Hydroxy-3-polyprenylbenzoate + Diphosphate (R05000, EC 2.5.1.39). Catalysed by 4-hydroxybenzoate polyprenyltransferase: GXM_03580.
4-Hydroxy-3-polyprenylbenzoate <=> 2-Polyprenylphenol. 2-Polyprenylphenol + CO2 <=> 4-Hydroxy-3-polyprenylbenzoate (R04985, EC 4.1.1.98). Catalysed by 4-hydroxy-3-polyprenylbenzoate decarboxylase: GXM_01002; flavin prenyltransferase: GXM_01506.
2-Polyprenyl-6-methoxyphenol <=> 2-Methoxy-6-all-trans-polyprenyl-1,4-benzoquinol. 2-Polyprenyl-6-methoxyphenol + Oxygen <=> 2-Methoxy-6-all-trans-polyprenyl-1,4-benzoquinol + H2O (R12658, EC 1.14.13.-). Catalysed by 2-octaprenyl-6-methoxyphenol hydroxylase: GXM_04042.
Xylitol <=> D-Xylulose. Xylitol + NAD+ <=> D-Xylulose + NADH + H+ (R01896, EC 1.1.1.14). Catalysed by L-iditol 2-dehydrogenase: GXM_04021, GXM_06000.
N-Succinyl-2-L-amino-6-oxoheptanedioate <=> N-Succinyl-LL-2,6-diaminoheptanedioate. N-Succinyl-LL-2,6-diaminoheptanedioate + 2-Oxoglutarate <=> N-Succinyl-2-L-amino-6-oxoheptanedioate + L-Glutamate (R04475, EC 2.6.1.17). Catalysed by acetylornithine/N-succinyldiaminopimelate aminotransferase: GXM_00446.
L-Homocysteine <=> L-Methionine. 5-Methyltetrahydrofolate + L-Homocysteine <=> Tetrahydrofolate + L-Methionine (R00946, EC 2.1.1.13). Catalysed by 5-methyltetrahydrofolate--homocysteine methyltransferase: GXM_05713.
Coproporphyrin III <=> Fe-coproporphyrin III. Fe-coproporphyrin III + 2 H+ <=> Coproporphyrin III + Fe2+ (R11329, EC 4.99.1.9). Catalysed by protoporphyrin/coproporphyrin ferrochelatase: GXM_01334, GXM_04123.
L-Tryptophan <=> L-Formylkynurenine. L-Tryptophan + Oxygen <=> L-Formylkynurenine (R00678, EC 1.13.11.11). Catalysed by tryptophan 2,3-dioxygenase: GXM_09737.
Oxaloacetate + Propanoyl-CoA <=> 2-Methylcitrate. 2-Methylcitrate + CoA <=> Propanoyl-CoA + Oxaloacetate + H2O (R00931, EC 2.3.3.5). Catalysed by 2-methylcitrate synthase: GXM_04067.
(Z)-But-2-ene-1,2,3-tricarboxylate <=> (2S,3R)-3-Hydroxybutane-1,2,3-tricarboxylate. (2S,3R)-3-Hydroxybutane-1,2,3-tricarboxylate <=> (Z)-But-2-ene-1,2,3-tricarboxylate + H2O (R04425, EC 4.2.1.99). Catalysed by aconitate hydratase 2 / 2-methylisocitrate dehydratase: GXM_00481.
Isopenicillin N <=> Penicillin N (R04147, EC 5.1.1.17). Catalysed by isopenicillin-N epimerase: GXM_02799.
Oxaloacetate <=> L-Aspartate. L-Aspartate + 2-Oxoglutarate <=> Oxaloacetate + L-Glutamate (R00355, EC 2.6.1.1). Catalysed by aspartate aminotransferase: GXM_01824.
Anthraniloyl-CoA <=> 2-Methylquinolin-4-ol. Anthraniloyl-CoA + 2 Malonyl-CoA <=> 2-Methylquinolin-4-ol + 3 CO2 + 3 CoA (R12049, EC 2.3.1.-). Catalysed by acyl carrier protein: GXM_00633, GXM_04624.
Indoleglycerol phosphate <=> Indole. Indoleglycerol phosphate <=> Indole + D-Glyceraldehyde 3-phosphate (R02340, EC 4.2.1.20). Catalysed by tryptophan synthase alpha chain: GXM_02180, GXM_02324; tryptophan synthase beta chain: GXM_02325, GXM_06131.
D-4'-Phosphopantothenate <=> (R)-4'-Phosphopantothenoyl-L-cysteine. CTP + D-4'-Phosphopantothenate + L-Cysteine <=> CMP + Diphosphate + (R)-4'-Phosphopantothenoyl-L-cysteine (R04231, EC 6.3.2.5). Catalysed by phosphopantothenoylcysteine decarboxylase / phosphopantothenate---cysteine ligase: GXM_02477.
(R)-4'-Phosphopantothenoyl-L-cysteine <=> Pantetheine 4'-phosphate. (R)-4'-Phosphopantothenoyl-L-cysteine <=> Pantetheine 4'-phosphate + CO2 (R03269, EC 4.1.1.36). Catalysed by phosphopantothenoylcysteine decarboxylase / phosphopantothenate---cysteine ligase: GXM_02477.
Nitrogen <=> Ammonia. 16 ATP + Nitrogen + 8 Reduced ferredoxin + 8 H+ + 16 H2O <=> 16 Orthophosphate + 16 ADP + 8 Oxidized ferredoxin + 2 Ammonia + Hydrogen (R05185, EC 1.18.6.1). Catalysed by nitrogenase molybdenum-iron protein alpha chain: GXM_00820; nitrogenase iron protein NifH: GXM_00819, GXM_06259; nitrogenase molybdenum-iron protein beta chain: GXM_00848.
